One subsystem of AGORA2 Rikenellaceae nov ERR2221110, a genome-scale metabolic model of Rikenellaceae nov ERR2221110, version 2.01: 139 reactions.

1. meso-2,6-Diaminoheptanedioate diffusion extracellular to periplasm
   meso-2,6-Diaminoheptanedioate [extracellular space] ⇌ meso-2,6-Diaminoheptanedioate [periplasm]

2. meso-2,6-Diaminoheptanedioate transport via proton symport, reversible, periplasmatic
   meso-2,6-Diaminoheptanedioate [periplasm] + H+ [periplasm] ⇌ meso-2,6-Diaminoheptanedioate [cytosol] + H+ [cytosol]

3. 2-Oxobutanoate diffusion extracellular to periplasm
   2-Oxobutanoate [extracellular space] ⇌ 2-Oxobutanoate [periplasm]

4. 2-Oxobutanoate transport via proton symport, reversible, periplasmatic
   2-Oxobutanoate [periplasm] + H+ [periplasm] ⇌ 2-Oxobutanoate [cytosol] + H+ [cytosol]

5. 4-Aminobutanoate diffusion extracellular to periplasm
   4-Aminobutanoate [extracellular space] ⇌ 4-Aminobutanoate [periplasm]

6. 4-aminobutyrate/glutamate antiport, periplasmatic
   4-Aminobutanoate [cytosol] + L-glutamate [periplasm] ⇌ 4-Aminobutanoate [periplasm] + L-glutamate [cytosol]

7. L-glutamate transport via proton symport, reversible, periplasmatic
   L-glutamate [periplasm] + H+ [periplasm] ⇌ L-glutamate [cytosol] + H+ [cytosol]

8. 4-hydroxybenzoate diffusion extracellular to periplasm
   4-hydroxybenzoate [extracellular space] ⇌ 4-hydroxybenzoate [periplasm]

9. 4-Hydroxybenzoate transport via proton symport, periplasmatic
   4-hydroxybenzoate [periplasm] + H+ [periplasm] ⇌ 4-hydroxybenzoate [cytosol] + H+ [cytosol]

10. Adenine diffusion extracellular to periplasm
   Adenine [extracellular space] ⇌ Adenine [periplasm]

11. adenine transport in via proton symport, reversible, periplasmatic
   Adenine [periplasm] + H+ [periplasm] ⇌ Adenine [cytosol] + H+ [cytosol]

12. Adenosylcobalamin diffusion extracellular to periplasm
   Adenosylcobalamin [extracellular space] ⇌ Adenosylcobalamin [periplasm]

13. Adenosylcobalamin transport via ABC system, periplasmatic
   Adenosylcobalamin [periplasm] + ATP [cytosol] + H2O [cytosol] → Adenosylcobalamin [cytosol] + ADP [cytosol] + H+ [cytosol] + phosphate [cytosol]

14. L-alanine diffusion extracellular to periplasm
   L-alanine [extracellular space] ⇌ L-alanine [periplasm]

15. L-Alanine Reversible Transport via Proton Symport, periplasmatic
   L-alanine [periplasm] + H+ [periplasm] ⇌ L-alanine [cytosol] + H+ [cytosol]

16. L-arginine diffusion extracellular to periplasm
   L-arginine [extracellular space] ⇌ L-arginine [periplasm]

17. L arginine transport in via proton symport, periplasmatic
   L-arginine [periplasm] + H+ [periplasm] → L-arginine [cytosol] + H+ [cytosol]

18. L-asparagine diffusion extracellular to periplasm
   L-asparagine [extracellular space] ⇌ L-asparagine [periplasm]

19. L-asparagine reversible transport via proton symport, periplasmatic
   L-asparagine [periplasm] + H+ [periplasm] ⇌ L-asparagine [cytosol] + H+ [cytosol]

20. calcium(2+) diffusion extracellular to periplasm, EC 3.6.3.8
   calcium(2+) [extracellular space] ⇌ calcium(2+) [periplasm]

21. Calcium transport via proton antiport, irreversible, periplasmatic
   calcium(2+) [periplasm] + H+ [cytosol] → calcium(2+) [cytosol] + H+ [periplasm]

22. Cob(I)alamin diffusion extracellular to periplasm
   Cob(I)alamin [extracellular space] ⇌ Cob(I)alamin [periplasm]

23. Cob(1)alamin transport via ABC system, periplasmatic, EC 3.6.3.33
   ATP [cytosol] + Cob(I)alamin [periplasm] + H2O [cytosol] → ADP [cytosol] + Cob(I)alamin [cytosol] + H+ [cytosol] + phosphate [cytosol]

24. Cob(II)alamin diffusion extracellular to periplasm
   Cob(II)alamin [extracellular space] ⇌ Cob(II)alamin [periplasm]

25. Cob(II)alamin transport via ABC system, periplasmatic
   ATP [cytosol] + Cob(II)alamin [periplasm] + H2O [cytosol] → ADP [cytosol] + Cob(II)alamin [cytosol] + H+ [cytosol] + phosphate [cytosol]

26. cadmium transport out via ABC system, periplasmatic
   ATP [cytosol] + Cadmium [cytosol] + H2O [cytosol] → ADP [cytosol] + Cadmium [periplasm] + H+ [cytosol] + phosphate [cytosol]

27. cadmium transport out via antiport, reversible, periplasmatic
   Cadmium [cytosol] + H+ [periplasm] + potassium [periplasm] ⇌ Cadmium [periplasm] + H+ [cytosol] + potassium [cytosol]

28. Cadmium diffusion extracellular to periplasm
   Cadmium [extracellular space] ⇌ Cadmium [periplasm]

29. potassium transport via uniport reversible (facilitated diffusion), periplasmatic
   potassium [periplasm] ⇌ potassium [cytosol]

30. potassium proton antiporter irreversible, periplasmatic
   H+ [periplasm] + potassium [cytosol] → H+ [cytosol] + potassium [periplasm]

31. potassium diffusion extracellular to periplasm
   potassium [extracellular space] ⇌ potassium [periplasm]

32. ZN2t4, periplasmatic
   H+ [periplasm] + potassium [periplasm] + Zinc [cytosol] ⇌ H+ [cytosol] + potassium [cytosol] + Zinc [periplasm]

33. Zinc diffusion extracellular to periplasm
   Zinc [extracellular space] ⇌ Zinc [periplasm]

34. zinc transport via ABC system, periplasmatic, EC 3.6.3.5
   ATP [cytosol] + H2O [cytosol] + Zinc [periplasm] → ADP [cytosol] + H+ [cytosol] + phosphate [cytosol] + Zinc [cytosol]

35. Chloride diffusion extracellular to periplasm
   Chloride [extracellular space] ⇌ Chloride [periplasm]

36. Major Facilitator(MFS) TCDB:2.A.1.14.6, periplasmatic
   Chloride [periplasm] ⇌ Chloride [cytosol]

37. carbon dioxide diffusion extracellular to periplasm
   CO2 [extracellular space] ⇌ CO2 [periplasm]

38. CO2 Transporter via Diffusion, periplasmatic
   CO2 [periplasm] ⇌ CO2 [cytosol]

39. Co2+ diffusion extracellular to periplasm
   Co2+ [extracellular space] ⇌ Co2+ [periplasm]

40. cobalt transport in/out via permease (no H+), periplasmatic
   Co2+ [cytosol] ⇌ Co2+ [periplasm]

41. chromate transport out via proton antiport, periplasmatic
   chromate [cytosol] + H+ [periplasm] ⇌ chromate [periplasm] + H+ [cytosol]

42. chromate diffusion extracellular to periplasm
   chromate [extracellular space] ⇌ chromate [periplasm]

43. Cu2+ diffusion extracellular to periplasm
   Cu2+ [extracellular space] ⇌ Cu2+ [periplasm]

44. Copper transport via ABC system, periplasmatic
   ATP [cytosol] + Cu2+ [periplasm] + H2O [cytosol] → ADP [cytosol] + Cu2+ [cytosol] + H+ [cytosol] + phosphate [cytosol]

45. Copper export via ATPase, periplasmatic
   ATP [cytosol] + Cu2+ [cytosol] + H2O [cytosol] → ADP [cytosol] + Cu2+ [periplasm] + H+ [cytosol] + phosphate [cytosol]

46. 2-deoxyadenosine diffusion extracellular to periplasm
   2-deoxyadenosine [extracellular space] ⇌ 2-deoxyadenosine [periplasm]

47. deoxyadenosine transport in via proton symport reversible, periplasmatic
   2-deoxyadenosine [periplasm] + H+ [periplasm] ⇌ 2-deoxyadenosine [cytosol] + H+ [cytosol]

48. laurate diffusion extracellular to periplasm
   laurate [extracellular space] ⇌ laurate [periplasm]

49. Fatty acid (dodecanoate) transport via facilitated irreversible diffusion, periplasmatic
   laurate [periplasm] ⇌ laurate [cytosol]

50. Deoxyguanosine diffusion extracellular to periplasm
   Deoxyguanosine [extracellular space] ⇌ Deoxyguanosine [periplasm]

51. Deoxyguanosine transport via proton symport reversible, periplasmatic
   Deoxyguanosine [periplasm] + H+ [periplasm] ⇌ Deoxyguanosine [cytosol] + H+ [cytosol]

52. Fe2+ diffusion extracellular to periplasm
   Fe2+ [extracellular space] ⇌ Fe2+ [periplasm]

53. iron (II) transport via ABC system, periplasmatic
   ATP [cytosol] + Fe2+ [periplasm] + H2O [cytosol] → ADP [cytosol] + Fe2+ [cytosol] + H+ [cytosol] + phosphate [cytosol]

54. Fe3+ diffusion extracellular to periplasm
   Fe3+ [extracellular space] ⇌ Fe3+ [periplasm]

55. iron (III) transport via ABC system, periplasmatic, EC 3.6.3.30
   ATP [cytosol] + Fe3+ [periplasm] + H2O [cytosol] → ADP [cytosol] + Fe3+ [cytosol] + H+ [cytosol] + phosphate [cytosol]

56. Folate diffusion extracellular to periplasm
   Folate [extracellular space] ⇌ Folate [periplasm]

57. FOLt, periplasmatic
   Folate [periplasm] + H+ [periplasm] ⇌ Folate [cytosol] + H+ [cytosol]

58. L-glutamate diffusion extracellular to periplasm
   L-glutamate [extracellular space] ⇌ L-glutamate [periplasm]

59. Guanosine diffusion extracellular to periplasm
   Guanosine [extracellular space] ⇌ Guanosine [periplasm]

60. guanosine transport in via proton symport, periplasmatic
   Guanosine [periplasm] + H+ [periplasm] → Guanosine [cytosol] + H+ [cytosol]

61. Water diffusion extracellular to periplasm
   H2O [extracellular space] ⇌ H2O [periplasm]

62. H2O Transport via Diffusion, periplasmatic
   H2O [periplasm] ⇌ H2O [cytosol]

63. Mercury (Hg+2) ABC transporter, periplasmatic
   ATP [cytosol] + H2O [cytosol] + Hg2+ [cytosol] → ADP [cytosol] + H+ [cytosol] + Hg2+ [periplasm] + phosphate [cytosol]

64. Hg2+ diffusion extracellular to periplasm
   Hg2+ [extracellular space] ⇌ Hg2+ [periplasm]

65. L-histidine diffusion extracellular to periplasm
   L-histidine [extracellular space] ⇌ L-histidine [periplasm]

66. L-histidine reversible transport via proton symport, periplasmatic
   H+ [periplasm] + L-histidine [periplasm] ⇌ H+ [cytosol] + L-histidine [cytosol]

67. proton diffusion extracellular to periplasm
   H+ [extracellular space] ⇌ H+ [periplasm]

68. L-isoleucine diffusion extracellular to periplasm
   L-isoleucine [extracellular space] ⇌ L-isoleucine [periplasm]

69. L-isoleucine reversible transport via proton symport, periplasmatic
   H+ [periplasm] + L-isoleucine [periplasm] ⇌ H+ [cytosol] + L-isoleucine [cytosol]

70. Indole diffusion extracellular to periplasm
   Indole [extracellular space] ⇌ Indole [periplasm]

71. Indole transport via proton symport, reversible, periplasmatic
   H+ [periplasm] + Indole [periplasm] ⇌ H+ [cytosol] + Indole [cytosol]

72. L-leucine diffusion extracellular to periplasm
   L-leucine [extracellular space] ⇌ L-leucine [periplasm]

73. L-leucine reversible transport via proton symport, periplasmatic
   H+ [periplasm] + L-leucine [periplasm] ⇌ H+ [cytosol] + L-leucine [cytosol]

74. L-lysine diffusion extracellular to periplasm
   L-lysine [extracellular space] ⇌ L-lysine [periplasm]

75. L-lysine transport out via proton antiport reversible, periplasmatic
   H+ [periplasm] + L-lysine [cytosol] ⇌ H+ [cytosol] + L-lysine [periplasm]

76. L-methionine diffusion extracellular to periplasm
   L-methionine [extracellular space] ⇌ L-methionine [periplasm]

77. L-methionine reversible transport via proton symport, periplasmatic
   H+ [periplasm] + L-methionine [periplasm] ⇌ H+ [cytosol] + L-methionine [cytosol]

78. magnesium diffusion extracellular to periplasm
   magnesium [extracellular space] ⇌ magnesium [periplasm]

79. magnesium transport via ABC system, periplasmatic
   ATP [cytosol] + H2O [cytosol] + magnesium [periplasm] → ADP [cytosol] + H+ [cytosol] + magnesium [cytosol] + phosphate [cytosol]

80. magnesium transport in/out via permease (no H+), periplasmatic
   magnesium [cytosol] ⇌ magnesium [periplasm]

81. Mn2+ diffusion extracellular to periplasm
   Mn2+ [extracellular space] ⇌ Mn2+ [periplasm]

82. manganese transport in via proton symport, periplasmatic
   H+ [periplasm] + Mn2+ [periplasm] → H+ [cytosol] + Mn2+ [cytosol]

83. Menaquinone 7 diffusion extracellular to periplasm
   Menaquinone 7 [extracellular space] ⇌ Menaquinone 7 [periplasm]

84. Menaquinone secretion (menaquinone 7), periplasmatic
   Menaquinone 7 [periplasm] → Menaquinone 7 [cytosol]

85. Sodium diffusion extracellular to periplasm
   Sodium [extracellular space] ⇌ Sodium [periplasm]

86. Nicotinic acid transport by proton symport reversible, periplasmatic
   H+ [cytosol] + Nicotinate [cytosol] ⇌ H+ [periplasm] + Nicotinate [periplasm]

87. Nicotinate diffusion extracellular to periplasm
   Nicotinate [extracellular space] ⇌ Nicotinate [periplasm]

88. Sodium Proton Antiporter (H:Na Is 1:1), periplasmatic
   H+ [periplasm] + Sodium [cytosol] ⇌ H+ [cytosol] + Sodium [periplasm]

89. Transport of Ammonium ion, periplasmatic
   Ammonium [periplasm] ⇌ Ammonium [cytosol]

90. Ammonium diffusion extracellular to periplasm
   Ammonium [extracellular space] ⇌ Ammonium [periplasm]

91. Nitrite diffusion extracellular to periplasm
   Nitrite [extracellular space] ⇌ Nitrite [periplasm]

92. nitrite transport in via proton symport, reversible, periplasmatic
   H+ [periplasm] + Nitrite [periplasm] ⇌ H+ [cytosol] + Nitrite [cytosol]

93. O2 transport in via diffusion, periplasmatic
   O2 [periplasm] → O2 [cytosol]

94. O2 diffusion extracellular to periplasm
   O2 [extracellular space] ⇌ O2 [periplasm]

95. octadecanoate (n-C18:0) diffusion extracellular to periplasm
   octadecanoate (n-C18:0) [extracellular space] ⇌ octadecanoate (n-C18:0) [periplasm]

96. Fatty Acid Transport via Diffusion, periplasmatic
   octadecanoate (n-C18:0) [periplasm] ⇌ octadecanoate (n-C18:0) [cytosol]

97. octadecenoate (n-C18:1) diffusion extracellular to periplasm
   octadecenoate (n-C18:1) [extracellular space] ⇌ octadecenoate (n-C18:1) [periplasm]

98. Fatty Acid Transport via Diffusion, periplasmatic
   octadecenoate (n-C18:1) [periplasm] ⇌ octadecenoate (n-C18:1) [cytosol]

99. Lead diffusion extracellular to periplasm
   Lead [extracellular space] ⇌ Lead [periplasm]

100. Lead (Pb+2) ABC transporter, periplasmatic
   ATP [cytosol] + H2O [cytosol] + Lead [cytosol] → ADP [cytosol] + H+ [cytosol] + Lead [periplasm] + phosphate [cytosol]

101. Protoheme diffusion extracellular to periplasm
   Protoheme [extracellular space] ⇌ Protoheme [periplasm]

102. Heme transport via ABC system, periplasmatic
   ATP [cytosol] + H2O [cytosol] + Protoheme [periplasm] → ADP [cytosol] + H+ [cytosol] + Protoheme [cytosol] + phosphate [cytosol]

103. L-phenylalanine diffusion extracellular to periplasm
   L-phenylalanine [extracellular space] ⇌ L-phenylalanine [periplasm]

104. L-phenylalanine reversible transport via proton symport, periplasmatic
   H+ [periplasm] + L-phenylalanine [periplasm] ⇌ H+ [cytosol] + L-phenylalanine [cytosol]

105. phosphate transport via ABC system, periplasmatic
   ATP [cytosol] + H2O [cytosol] + phosphate [periplasm] → ADP [cytosol] + H+ [cytosol] + 2 phosphate [cytosol]

106. Transport of Orthophosphate, periplasmatic
   H+ [periplasm] + phosphate [periplasm] ⇌ H+ [cytosol] + phosphate [cytosol]

107. hydrogenphosphate diffusion extracellular to periplasm
   phosphate [extracellular space] ⇌ phosphate [periplasm]

108. (R)-Pantothenate diffusion extracellular to periplasm
   (R)-Pantothenate [extracellular space] ⇌ (R)-Pantothenate [periplasm]

109. Pantothenate transport via ECF transporter, periplasmatic
   ATP [cytosol] + H2O [cytosol] + (R)-Pantothenate [periplasm] → ADP [cytosol] + H+ [cytosol] + phosphate [cytosol] + (R)-Pantothenate [cytosol]

110. Diphosphate export via proton symport, periplasmatic
   H+ [cytosol] + Diphosphate [cytosol] → H+ [periplasm] + Diphosphate [periplasm]

111. Diphosphate diffusion extracellular to periplasm
   Diphosphate [extracellular space] ⇌ Diphosphate [periplasm]

112. L-proline diffusion extracellular to periplasm
   L-proline [extracellular space] ⇌ L-proline [periplasm]

113. L-Proline Reversible Transport via Proton Symport, periplasmatic
   H+ [periplasm] + L-proline [periplasm] ⇌ H+ [cytosol] + L-proline [cytosol]

114. Putrescine diffusion extracellular to periplasm
   Putrescine [extracellular space] ⇌ Putrescine [periplasm]

115. putrescine transport in via proton symport, periplasmatic
   H+ [periplasm] + Putrescine [periplasm] → H+ [cytosol] + Putrescine [cytosol]

116. Riboflavin diffusion extracellular to periplasm
   Riboflavin [extracellular space] ⇌ Riboflavin [periplasm]

117. riboflavin transport in via proton symport reversible, periplasmatic
   H+ [periplasm] + Riboflavin [periplasm] ⇌ H+ [cytosol] + Riboflavin [cytosol]

118. L-serine diffusion extracellular to periplasm
   L-serine [extracellular space] ⇌ L-serine [periplasm]

119. L-serine reversible transport via proton symport, periplasmatic
   H+ [periplasm] + L-serine [periplasm] ⇌ H+ [cytosol] + L-serine [cytosol]

120. Siroheme diffusion extracellular to periplasm
   Siroheme [extracellular space] ⇌ Siroheme [periplasm]

121. Siroheme transport via ABC system, periplasmatic
   ATP [cytosol] + H2O [cytosol] + Siroheme [periplasm] → ADP [cytosol] + H+ [cytosol] + phosphate [cytosol] + Siroheme [cytosol]

122. sulfate diffusion extracellular to periplasm
   sulfate [extracellular space] ⇌ sulfate [periplasm]

123. sulfate transport in via proton symport, periplasmatic
   H+ [periplasm] + sulfate [periplasm] ⇌ H+ [cytosol] + sulfate [cytosol]

124. Spermidine diffusion extracellular to periplasm
   Spermidine [extracellular space] ⇌ Spermidine [periplasm]

125. spermidine transport via ABC system, periplasmatic, EC 3.6.3.31
   ATP [cytosol] + H2O [cytosol] + Spermidine [periplasm] → ADP [cytosol] + H+ [cytosol] + phosphate [cytosol] + Spermidine [cytosol]

126. Succinate diffusion extracellular to periplasm
   Succinate [extracellular space] ⇌ Succinate [periplasm]

127. succinate transport via proton symport, periplasmatic
   H+ [periplasm] + Succinate [periplasm] ⇌ H+ [cytosol] + Succinate [cytosol]

128. Thiamin diffusion extracellular to periplasm
   Thiamin [extracellular space] ⇌ Thiamin [periplasm]

129. thiamine transport via ABC system, periplasmatic
   ATP [cytosol] + H2O [cytosol] + Thiamin [periplasm] → ADP [cytosol] + H+ [cytosol] + phosphate [cytosol] + Thiamin [cytosol]

130. L-threonine diffusion extracellular to periplasm
   L-threonine [extracellular space] ⇌ L-threonine [periplasm]

131. L-threonine reversible transport via proton symport, periplasmatic
   H+ [periplasm] + L-threonine [periplasm] ⇌ H+ [cytosol] + L-threonine [cytosol]

132. L-tryptophan diffusion extracellular to periplasm
   L-tryptophan [extracellular space] ⇌ L-tryptophan [periplasm]

133. L-tryptophan reversible transport via proton symport, periplasmatic
   H+ [periplasm] + L-tryptophan [periplasm] ⇌ H+ [cytosol] + L-tryptophan [cytosol]

134. tetradecanoate (n-C14:0) diffusion extracellular to periplasm
   tetradecanoate (n-C14:0) [extracellular space] ⇌ tetradecanoate (n-C14:0) [periplasm]

135. Tetradecanoate transport via proton symport, periplasmatic
   H+ [periplasm] + tetradecanoate (n-C14:0) [periplasm] → H+ [cytosol] + tetradecanoate (n-C14:0) [cytosol]

136. L-tyrosine diffusion extracellular to periplasm
   L-tyrosine [extracellular space] ⇌ L-tyrosine [periplasm]

137. L-tyrosine reversible transport via proton symport, periplasmatic
   H+ [periplasm] + L-tyrosine [periplasm] ⇌ H+ [cytosol] + L-tyrosine [cytosol]

138. L-valine diffusion extracellular to periplasm
   L-valine [extracellular space] ⇌ L-valine [periplasm]

139. L-valine reversible transport via proton symport, periplasmatic
   H+ [periplasm] + L-valine [periplasm] ⇌ H+ [cytosol] + L-valine [cytosol]

Subsystem: Transport, periplasmatic